One subsystem of blankName (JBiaggi/GECKO), a genome-scale metabolic model of Yarrowia lipolytica CLIB122: 22 reactions and 10 genes.

reaction | equation | compartment | EC | gene rule | PMID
1-pyrroline-5-carboxylate dehydrogenase | 1-pyrroline-5-carboxylate [mitochondrion] + 2 H2O [mitochondrion] + NAD [mitochondrion] + 0.87649 prot_Q6CF74 [cytoplasm] -> H+_p+1 [mitochondrion] + L-glutamate [mitochondrion] + NADH [mitochondrion] | several | - | YALI0B09647g | -
aspartate transaminase (reversible) | L-glutamate [mitochondrion] + oxaloacetate [mitochondrion] + 0.0197297 prot_Q6CFZ7 [cytoplasm] -> 2-oxoglutarate [mitochondrion] + L-aspartate [mitochondrion] | several | - | YALI0B02178g | -
aspartate transaminase | 2-oxoglutarate [mitochondrion] + L-aspartate [mitochondrion] + 0.0249413 prot_Q6CFZ7 [cytoplasm] -> L-glutamate [mitochondrion] + oxaloacetate [mitochondrion] | several | - | YALI0B02178g | -
aspartate transaminase (reversible) | L-glutamate [mitochondrion] + oxaloacetate [mitochondrion] + 0.0195763 prot_Q6BZZ9 [cytoplasm] -> 2-oxoglutarate [mitochondrion] + L-aspartate [mitochondrion] | several | - | YALI0F29337g | -
aspartate transaminase | 2-oxoglutarate [mitochondrion] + L-aspartate [mitochondrion] + 0.0247474 prot_Q6BZZ9 [cytoplasm] -> L-glutamate [mitochondrion] + oxaloacetate [mitochondrion] | several | - | YALI0F29337g | -
L-alanine transaminase (reversible) | L-glutamate [mitochondrion] + pyruvate [mitochondrion] + 0.0928122 prot_Q6CA32 [cytoplasm] -> 2-oxoglutarate [mitochondrion] + L-alanine [mitochondrion] | several | - | YALI0D06325g | -
L-alanine transaminase | 2-oxoglutarate [mitochondrion] + L-alanine [mitochondrion] + 0.103786 prot_Q6CA32 [cytoplasm] -> L-glutamate [mitochondrion] + pyruvate [mitochondrion] | several | - | YALI0D06325g | -
alanine glyoxylate aminotransferase | L-alanine + glyoxylate + 0.0866942 prot_Q6C5N1 -> L-glycine + pyruvate | cytoplasm | - | YALI0E16643g | -
asparagine synthase (glutamine-hydrolysing) | L-glutamine + ATP + L-aspartate + H2O + 1.63042 prot_Q6CH25 -> H+_p+1 + diphosphate + L-asparagine + L-glutamate + AMP | cytoplasm | - | YALI0A13387g | -
glutamate dehydrogenase (NADP) | H+_p+1 + ammonium + NADPH + 2-oxoglutarate + 0.000483867 prot_Q6C1A9 -> H2O + NADP(+) + L-glutamate | cytoplasm | - | YALI0F17820g | -
aspartate transaminase (reversible) | oxaloacetate + L-glutamate + 0.0197297 prot_Q6CFZ7 -> L-aspartate + 2-oxoglutarate | cytoplasm | - | YALI0B02178g | -
aspartate transaminase | L-aspartate + 2-oxoglutarate + 0.0249413 prot_Q6CFZ7 -> oxaloacetate + L-glutamate | cytoplasm | - | YALI0B02178g | -
aspartate transaminase (reversible) | oxaloacetate + L-glutamate + 0.0195763 prot_Q6BZZ9 -> L-aspartate + 2-oxoglutarate | cytoplasm | - | YALI0F29337g | -
aspartate transaminase | L-aspartate + 2-oxoglutarate + 0.0247474 prot_Q6BZZ9 -> oxaloacetate + L-glutamate | cytoplasm | - | YALI0F29337g | -
glutamate dehydrogenase (NAD) | NAD + H2O + L-glutamate + 1.29872 prot_Q6C6H1 -> H+_p+1 + NADH + ammonium + 2-oxoglutarate | cytoplasm | - | YALI0E09603g | -
glutamate synthase (NADH2) | H+_p+1 + NADH + L-glutamine + 2-oxoglutarate + 0.929873 prot_Q6CDZ4 -> NAD + 2 L-glutamate | cytoplasm | - | YALI0B19998g | -
glutamine synthetase | ATP + ammonium + L-glutamate + 0.214606 prot_Q6C3E0 -> H+_p+1 + L-glutamine + ADP + phosphate | cytoplasm | - | YALI0F00506g | -
glutaminase | L-glutamine + H2O + 0.834667 prot_standard -> ammonium + L-glutamate | cytoplasm | - | - | -
aspartate transaminase | 2-oxoglutarate [peroxisome] + L-aspartate [peroxisome] + 0.0249413 prot_Q6CFZ7 [cytoplasm] -> L-glutamate [peroxisome] + oxaloacetate [peroxisome] | several | - | YALI0B02178g | -
aspartate transaminase (reversible) | L-glutamate [peroxisome] + oxaloacetate [peroxisome] + 0.0197297 prot_Q6CFZ7 [cytoplasm] -> 2-oxoglutarate [peroxisome] + L-aspartate [peroxisome] | several | - | YALI0B02178g | -
aspartate transaminase | 2-oxoglutarate [peroxisome] + L-aspartate [peroxisome] + 0.0247474 prot_Q6BZZ9 [cytoplasm] -> L-glutamate [peroxisome] + oxaloacetate [peroxisome] | several | - | YALI0F29337g | -
aspartate transaminase (reversible) | L-glutamate [peroxisome] + oxaloacetate [peroxisome] + 0.0195763 prot_Q6BZZ9 [cytoplasm] -> 2-oxoglutarate [peroxisome] + L-aspartate [peroxisome] | several | - | YALI0F29337g | -

Genes: YALI0B09647g, YALI0E16643g, YALI0A13387g, YALI0B02178g, YALI0F29337g, YALI0E09603g, YALI0F17820g, YALI0B19998g, YALI0F00506g, YALI0D06325g

Subsystem: Alanine, aspartate and glutamate metabolism